Sphingolipid metabolism in Escherichia coli KTE175
Subsystem of AGORA2 Escherichia coli KTE175, a genome-scale metabolic model of Escherichia coli KTE175, version 2.01. It holds 13 reactions and 7 genes.

1. N-Acetyl-D-galactosaminyl-(N-acetylneuraminyl)-D-galactosyl-D-glucosylceramide Hydrolase
   N-Acetyl-D-galactosaminyl-1,4-beta-N-acetylneuraminyl-2,3-alpha-D- galactosyl-1,4-beta-D-glucosylceramide + H2O ⇌ N-acetylneuraminate + GA2  (cytosol)
   Genes: WP_000871487.1

2. (N-Acetylneuraminyl)-D-galactosyl-D-glucosylceramide hydrolase
   beta-D-Galactosyl-1,4-beta-D-glucosylceramide + N-acetylneuraminate ⇌ alpha-N-acetylneuraminosyl-(2->3)-beta-D-galactosyl-(1->4)-beta-D-glucosylceramide(1-) + H2O  (cytosol)
   Genes: WP_000871487.1

3. beta-D-Galactosyl-1,4-beta-D-glucosylceramide galactohydrolase
   beta-D-Galactosyl-1,4-beta-D-glucosylceramide + H2O ⇌ D-Galactose + D-glucosyl-N-acylsphingosine  (cytosol)
   Genes: A135_RS19530

4. beta-D-Galactosyl-1,4-beta-D-glucosylceramide galactohydrolase
   beta-D-Galactosyl-1,4-beta-D-glucosylceramide + H2O ⇌ beta D-Galactose + D-glucosyl-N-acylsphingosine  (cytosol)
   Genes: A135_RS19530

5. Phosphatidate Phosphatase, EC 3.1.3.4
   ceramide 1-phosphate(2-) + H2O → N-acylsphingosine + phosphate  (cytosol)
   Genes: WP_001296149.1

6. Sphingomyelin Synthase (Homo Sapiens)
   N-acylsphingosine + Phosphatidylcholine → diglyceride + sphingomyelin betaine  (cytosol)
   Genes: WP_000461638.1
   MetaNetX MNXR104453

7. Sphingomyelin Phosphodiesterase, EC 3.1.4.12
   H2O + sphingomyelin betaine → choline phosphate(1-) + N-acylsphingosine + H+  (cytosol)
   Genes: A135_RS22455

8. S-Adenosyl-L-Methionine:Phosphodimethylethanolamine N-Methyltransferase, EC 2.1.1.103
   Phosphodimethylethanolamine + S-Adenosyl-L-methionine ⇌ S-Adenosyl-L-homocysteine + choline phosphate(1-)  (cytosol)
   Genes: WP_000139092.1
   KEGG R06869; MetaNetX MNXR105386

9. S-Adenosyl-L-Methionine:Methylethanolamine Phosphate N-Methyltransferase, EC 2.1.1.103
   N-methylethanolaminium phosphate(1-) + S-Adenosyl-L-methionine ⇌ Phosphodimethylethanolamine + S-Adenosyl-L-homocysteine + 2 H+  (cytosol)
   Genes: WP_000139092.1
   KEGG R06868; MetaNetX MNXR105385

10. Phosphatidate Phosphatase, EC 3.1.3.4
   H2O + sphingosine 1-phosphate(1-) → phosphate + sphingosine(1+)  (cytosol)
   Genes: WP_001296149.1

11. Sialidase, Cytosol (Neu2)
   N-acetylneuraminosyl-D-galactosyl-N-acetyl-D-galactosaminyl-(N-acetylneuraminosyl)-D-galactosyl-D-glucosylceramide dianion + H2O → N-acetylneuraminate + ganglioside GM1  (cytosol)
   Genes: WP_000871487.1

12. Serine C-Palmitoyltransferase, EC 2.3.1.50
   H+ + Palmitoyl-CoA (n-C16:0CoA) + L-serine → (2S)-1-hydroxy-3-oxooctadecan-2-aminium + CO2 + CoA  (cytosol)
   Genes: WP_000184861.1
   KEGG R01281; MetaNetX MNXR104347

13. 3-Sn-Phosphatidate Phosphohydrolase Sphingolipid Metabolism, EC 3.1.3.4
   H2O + (2S,3R)-2-azaniumyl-3-hydroxyoctadecyl phosphate → phosphate + sphinganine(1+)  (cytosol)
   Genes: WP_001296149.1

Genes: WP_000871487.1, A135_RS19530, WP_001296149.1, A135_RS22455, WP_000184861.1, WP_000461638.1, WP_000139092.1